One subsystem of 218140.0 (lanl/friendlyNets), a genome-scale metabolic model of Bifidobacterium psychraerophilum: 14 reactions and 14 genes.
The model file names no subsystems; reactions are grouped by the subsystem or pathway that their identifiers have in BiGG, VMH, KEGG or MetaCyc, so a group may be only a fragment of its pathway.

1. N2-Acetyl-L-ornithine:2-oxoglutarate aminotransferase, EC 2.6.1.11
   2-Oxoglutarate + N-Acetylornithine <-> 2-Acetamido-5-oxopentanoate + L-Glutamate  (cytosol)
   Genes: KFI82543.1

2. ATP:L-glutamate 5-phosphotransferase, EC 2.7.2.11
   L-Glutamate + ATP -> L-Glutamyl 5-phosphate + ADP  (cytosol)
   Genes: KFI82079.1

3. L-glutamate-5-semialdehyde:NADP+ 5-oxidoreductase (phosphorylating), EC 1.2.1.41
   NADPH + H+ + L-Glutamyl 5-phosphate -> L-Glutamate5-semialdehyde + NADP + Phosphate  (cytosol)
   Genes: KFI81029.1

4. L-glutamate 5-semialdehyde dehydratase (spontaneous)
   L-Glutamate5-semialdehyde -> H2O + H+ + 1-Pyrroline-5-carboxylate  (cytosol)

5. L-Proline:NADP+ 5-oxidoreductase, EC 1.5.1.2
   NADP + L-Proline <-> 1-Pyrroline-5-carboxylate + NADPH + 2 H+  (cytosol)
   Genes: KFI81347.1 or KFI81640.1 or KFI81637.1

6. L-Proline:NAD+ 5-oxidoreductase, EC 1.5.1.2
   NAD + L-Proline <-> NADH + 2 H+ + 1-Pyrroline-5-carboxylate  (cytosol)
   Genes: KFI81347.1 or KFI81640.1 or KFI81637.1

7. Acetyl-CoA:L-glutamate N-acetyltransferase, EC 2.3.1.1
   Acetyl-CoA + L-Glutamate -> N-Acetyl-L-glutamate + CoA + H+  (cytosol)
   Genes: KFI82541.1 or KFI81584.1

8. N2-Acetyl-L-ornithine:L-glutamate N-acetyltransferase, EC 2.3.1.35
   N-Acetylornithine + L-Glutamate <-> Ornithine + N-Acetyl-L-glutamate  (cytosol)
   Genes: KFI82541.1

9. N2-Acetyl-L-ornithine amidohydrolase, EC 3.5.1.14, 3.5.1.16
   H2O + N-Acetylornithine <-> Acetate + Ornithine  (cytosol)
   Genes: KFI82259.1 or KFI82530.1

10. N-acetyl-L-citrulline amidohydrolase, EC 3.5.1.16
   N-Acetyl-L-citrulline + H2O <-> Acetate + Citrulline  (cytosol)
   Genes: KFI82259.1 or KFI82530.1

11. Carbamoyl-phosphate:L-ornithine carbamoyltransferase, EC 2.1.3.3
   Ornithine + Carbamoylphosphate -> Phosphate + H+ + Citrulline  (cytosol)
   Genes: KFI82544.1

12. ATP:N-acetyl-L-glutamate 5-phosphotransferase, EC 2.7.2.8
   ATP + N-Acetyl-L-glutamate <-> n-acetylglutamyl-phosphate + ADP  (cytosol)
   Genes: KFI82542.1

13. N-acetyl-L-glutamate-5-semialdehyde:NADP+ 5-oxidoreductase (phosphrylating), EC 1.2.1.38
   NADPH + H+ + n-acetylglutamyl-phosphate -> NADP + Phosphate + 2-Acetamido-5-oxopentanoate  (cytosol)
   Genes: KFI82540.1

14. 4-Guanidinobutanamide amidohydrolase, EC 3.5.1.4
   4-Guanidinobutanamide + H2O -> 4-Guanidinobutanoate + NH3  (cytosol)
   Genes: KFI82252.1

Genes: KFI82079.1, KFI82541.1, KFI81584.1, KFI82543.1, KFI82252.1, KFI82542.1, KFI81347.1, KFI81640.1, KFI81637.1, KFI82259.1, KFI82530.1, KFI81029.1, KFI82540.1, KFI82544.1

Subsystem: Arginine and proline metabolism